One subsystem of Path2Models BMID000000140795, a genome-scale metabolic model of Pseudomonas mendocina (strain ymp): 25 reactions and 57 genes.
The model assigns no subsystems; reactions are grouped by the KEGG pathway of their KEGG reaction, so a group may be only a fragment of its pathway. Arrows are two-way because the pipeline did not curate directions.

- CoA + poly(3-hydroxybutyrate) <-> (R)-3-hydroxybutanoyl-CoA(4-) in the intracellular. R04254 (EC 2.3.1.-), encoded by Pmen_0528 or Pmen_0530.
- (R)-3-hydroxybutanoyl-CoA(4-) <-> (S)-3-hydroxybutanoyl-CoA(4-) in the intracellular. (S)-3-Hydroxybutanoyl-CoA 3-epimerase (EC 5.1.2.3), encoded by Pmen_1580 or Pmen_2590.
- H(+) + NADH(2-) + acetoacetyl-CoA(4-) <-> (S)-3-hydroxybutanoyl-CoA(4-) + NAD(+) in the intracellular. (S)-3-Hydroxybutanoyl-CoA:NAD+ oxidoreductase (EC 1.1.1.157, 1.1.1.211, 1.1.1.35), encoded by Pmen_1580 or Pmen_2590 or Pmen_0501.
- H2O + crotonoyl-CoA(4-) <-> (S)-3-hydroxybutanoyl-CoA(4-) in the intracellular. (S)-3-Hydroxybutanoyl-CoA hydro-lyase (EC 4.2.1.-, 4.2.1.116, 4.2.1.17, 4.2.1.55), encoded by Pmen_1580 or Pmen_2069 or Pmen_2108 or Pmen_2590 or Pmen_3276 or MetaCyc_GHR6_1393_MONOMER or MetaCyc_GHR6_2738_MONOMER or MetaCyc_GHR6_3322_MONOMER.
- H(+) + acetoacetyl-CoA(4-) + NADPH <-> (S)-3-hydroxybutanoyl-CoA(4-) + NADP(+) in the intracellular. (S)-3-Hydroxybutanoyl-CoA:NADP+ oxidoreductase (EC 1.1.1.157, 1.1.1.35), encoded by Pmen_0501 or Pmen_1580 or Pmen_2590.
- 2 H(+) + succinate(2-) + NADPH <-> 4-oxobutanoate + H2O + NADP(+) in the intracellular. Succinate-semialdehyde:NADP+ oxidoreductase (EC 1.2.1.16, 1.2.1.79), encoded by Pmen_3441 or MetaCyc_GHR6_231_MONOMER or MetaCyc_GHR6_3501_MONOMER.
- H(+) + butanal + NADPH <-> butan-1-ol + NADP(+) in the intracellular. R03545 (EC 1.1.1.-), no gene assigned.
- H(+) + NADH(2-) + butanal <-> butan-1-ol + NAD(+) in the intracellular. R03544 (EC 1.1.1.-), no gene assigned.
- (R)-3-hydroxybutanoate + NAD(+) <-> H(+) + NADH(2-) + acetoacetate in the intracellular. (R)-3-Hydroxybutanoate:NAD+ oxidoreductase (EC 1.1.1.30), encoded by Pmen_4355 or MetaCyc_GHR6_4430_MONOMER.
- acetoacetate + acetyl-CoA(4-) <-> (3S)-3-hydroxy-3-methylglutaryl-CoA(5-) in the intracellular. (S)-3-hydroxy-3-methylglutaryl-CoA acetoacetate-lyase (acetyl-CoA-forming) (EC 4.1.3.4), encoded by Pmen_2029 or MetaCyc_GHR6_2065_MONOMER.
- acetoacetate + succinyl-CoA(5-) <-> acetoacetyl-CoA(4-) + succinate(2-) in the intracellular. succinyl-CoA:acetoacetate CoA-transferase (EC 2.8.3.5), encoded by Pmen_1139 or Pmen_1140.
- CoA + acetoacetyl-CoA(4-) <-> 2 acetyl-CoA(4-) in the intracellular. Acetyl-CoA:acetyl-CoA C-acetyltransferase (EC 2.3.1.16, 2.3.1.9), encoded by Pmen_0745 or Pmen_1138 or Pmen_1725 or Pmen_2036 or Pmen_2591 or Pmen_3228 or Pmen_3597 or Pmen_3662 or Pmen_3820.
- CoA + pyruvate <-> acetyl-CoA(4-) + formate in the intracellular. Acetyl-CoA:formate C-acetyltransferase (EC 1.97.1.4, 2.3.1.54), encoded by Pmen_0575 or Pmen_0576 or Pmen_1104 or Pmen_2501 or Pmen_3245 or Pmen_3246 or Pmen_3247.
- H(+) + CO(2) + reduced ferredoxin + acetyl-CoA(4-) <-> CoA + oxidized ferredoxin + pyruvate in the intracellular. pyruvate:ferredoxin 2-oxidoreductase (CoA-acetylating) (EC 1.2.7.-, 1.2.7.1), encoded by Pmen_0575 or Pmen_0576 or Pmen_1104 or Pmen_2501 or Pmen_3245 or Pmen_3246 or Pmen_3247.
- H(+) + 2 pyruvate <-> CO(2) + 2-acetyllactate in the intracellular. pyruvate:pyruvate acetaldehydetransferase (decarboxylating) (EC 2.2.1.6, 4.1.3.18), encoded by Pmen_1006 or Pmen_1007 or Pmen_1795 or MetaCyc_GHR6_1011_MONOMER or MetaCyc_GHR6_1012_MONOMER.
- H(+) + trans-glutaconyl-CoA <-> CO(2) + crotonoyl-CoA(4-) in the intracellular. Glutaconyl-1-CoA carboxy-lyase (EC 1.3.8.6, 4.1.1.70), encoded by MetaCyc_GHR6_2944_MONOMER.
- H(+) + crotonoyl-CoA(4-) + FADH2 <-> H(+) + butanoyl-CoA + FAD in the intracellular. Butanoyl-CoA:oxygen 2-oxidoreductase (EC 1.3.3.6, 1.3.8.1, 1.3.8.7, 1.3.99.-, 1.3.99.2, 1.3.99.3), encoded by Pmen_1917 or Pmen_0561 or Pmen_0599 or Pmen_0898 or Pmen_2439 or Pmen_2640 or Pmen_2971.
- H(+) + NADH(2-) + crotonoyl-CoA(4-) <-> butanoyl-CoA + NAD(+) in the intracellular. Butanoyl-CoA:(acceptor) 2,3-oxidoreductase (EC 1.3.1.44, 1.3.8.1, 1.3.99.2), encoded by Pmen_0561 or Pmen_0599 or Pmen_0898 or Pmen_1917 or Pmen_2439 or Pmen_2640 or Pmen_2971.
- acetyl-CoA(4-) + butyrate <-> butanoyl-CoA + acetate in the intracellular. Butanoyl-CoA:acetate CoA-transferase (EC 2.8.3.8), encoded by MetaCyc_GHR6_1152_MONOMER.
- H(+) + butanoyl-CoA + NADPH <-> butanal + CoA + NADP(+) in the intracellular. butanal:NADP+ oxidoreductase (CoA-acylating) (EC 1.2.1.10, 1.2.1.57), no gene assigned.
- 2 H(+) + NADH(2-) + succinate(2-) <-> 4-oxobutanoate + H2O + NAD(+) in the intracellular. Succinate-semialdehyde:NAD+ oxidoreductase (EC 1.2.1.16, 1.2.1.24), encoded by Pmen_3441.
- 4-oxobutanoate + L-glutamate <-> 4-aminobutanoate + 2-oxoglutarate in the intracellular. 4-aminobutanoate:2-oxoglutarate aminotransferase (EC 2.6.1.19), encoded by MetaCyc_GHR6_232_MONOMER.
- H2O + crotonoyl-CoA(4-) <-> (R)-3-hydroxybutanoyl-CoA(4-) in the intracellular. (3R)-3-Hydroxybutanoyl-CoA hydro-lyase (EC 1.1.1.36, 4.2.1.55), encoded by MetaCyc_GHR6_1394_MONOMER.
- diphosphate(3-) + acetoacetyl-CoA(4-) + AMP <-> CoA + acetoacetate + ATP in the intracellular. Acetoacetate:CoA ligase (AMP-forming) (EC 6.2.1.16), encoded by Pmen_2028.
- succinate(2-) + Ubiquinone <-> Ubiquinol + fumarate(2-) in the intracellular. Succinate:ubiquinone oxidoreductase (EC 1.3.5.1), encoded by Pmen_2504 or Pmen_2505 or Pmen_2506 or Pmen_2507.

Genes: Pmen_1917, Pmen_0561, Pmen_0599, Pmen_0898, Pmen_2439, Pmen_2640, Pmen_2971, Pmen_1580, Pmen_2590, Pmen_0501, Pmen_2069, Pmen_2108, Pmen_3276, MetaCyc_GHR6_1393_MONOMER, MetaCyc_GHR6_2738_MONOMER, MetaCyc_GHR6_3322_MONOMER, Pmen_0745, Pmen_1138, Pmen_1725, Pmen_2036, Pmen_2591, Pmen_3228, Pmen_3597, Pmen_3662, Pmen_3820, Pmen_2029, MetaCyc_GHR6_2065_MONOMER, Pmen_4355, MetaCyc_GHR6_4430_MONOMER, Pmen_1139, Pmen_1140, Pmen_3441, MetaCyc_GHR6_231_MONOMER, MetaCyc_GHR6_3501_MONOMER, Pmen_1006, Pmen_1007, Pmen_1795, MetaCyc_GHR6_1011_MONOMER, MetaCyc_GHR6_1012_MONOMER, Pmen_2028, Pmen_0528, Pmen_0530, Pmen_0575, Pmen_0576, Pmen_1104, Pmen_2501, Pmen_3245, Pmen_3246, Pmen_3247, Pmen_2504, Pmen_2505, Pmen_2506, Pmen_2507, MetaCyc_GHR6_1394_MONOMER, MetaCyc_GHR6_2944_MONOMER, MetaCyc_GHR6_232_MONOMER, MetaCyc_GHR6_1152_MONOMER

Subsystem: Butanoate metabolism